Bile acid metabolism in Escherichia coli FRIK1996
Subsystem of AGORA2 Escherichia coli FRIK1996, a genome-scale metabolic model of Escherichia coli FRIK1996, version 2.01. It holds 6 reactions and 2 genes.

1. 7-alpha-hydroxysteroid dehydrogenase (7AHSDH)
   Cholate + NAD+ <=> 3alpha,12alpha-Dihydroxy-7-oxo-5beta-cholanate + H+ + NADH  (cytosol)

2. 7-alpha hydroxysteroid dehydrogenase, NAD+ dependent, cholate specific, periplasmatic (7AHSDHepp)
   Cholate [periplasm] + NAD+ [cytosol] <=> 3alpha,12alpha-Dihydroxy-7-oxo-5beta-cholanate [periplasm] + H+ [cytosol] + NADH [cytosol]

3. 7-alpha hydroxysteroid dehydrogenase, NAD+ dependent, chenodeoxycholate specific, periplasmatic (CDCA7aHSDHepp)
   chenodeoxycholate [periplasm] + NAD+ [cytosol] <=> 7-Dehydrochenodeoxycholate [periplasm] + H+ [cytosol] + NADH [cytosol]

4. Glycodeoxycholate hydrolysis by bile salt hydrolase (EC 3.5.1.24), periplasmatic (GDCABSHepp)
   Glycodeoxycholic Acid + H2O => deoxycholic acid + Glycine + H+  (periplasm)

5. rxn03289 (HC01459OR)
   3alpha,7alpha,12alpha,24-Tetrahydroxy-5beta-cholestanoyl-CoA + NAD+ <=> 3alpha,7alpha,12alpha-trihydroxy-24-oxo-5beta-cholestan-26-oyl-CoA(4-) + H+ + NADH  (cytosol)
   Genes: ECFRIK1996_RS02620 or ECFRIK1996_RS10020

6. Taurodeoxycholate hydrolysis by bile salt hydrolase (EC 3.5.1.24), periplasmatic (TDCABSHepp)
   H2O + Taurodeoxycholic acid => deoxycholic acid + Taurine  (periplasm)